One subsystem of miBC2022_Pumilibacter_muris_CLA_AA_M08-draft (thh32/MiMiC2), a genome-scale metabolic model of an organism or community that the file does not name: 11 reactions and 9 genes.

1. L-Glutamine amidohydrolase, EC 6.3.5.5, 2.7.2.9
   H2O + L-Glutamine → L-Glutamate + NH3  (cytosol)
   Genes: NODE_6_length_177743_cov_364.781247_90242_90784 and NODE_7_length_161188_cov_341.758775_70954_67793 and NODE_7_length_161188_cov_341.758775_72083_71031
   KEGG R00256; MetaNetX MNXR100030

2. Acetyl-CoA:L-glutamate N-acetyltransferase, EC 2.3.1.1
   L-Glutamate + Acetyl-CoA → H+ + CoA + N-Acetyl-L-glutamate  (cytosol)
   Genes: NODE_1_length_542186_cov_348.989008_469728_471098
   KEGG R00259; MetaNetX MNXR95259

3. ATP:N-acetyl-L-glutamate 5-phosphotransferase, EC 2.7.2.8
   ATP + N-Acetyl-L-glutamate ⇌ ADP + n-acetylglutamyl-phosphate  (cytosol)
   Genes: NODE_5_length_212698_cov_356.816241_25574_26422
   KEGG R02649; MetaNetX MNXR95256

4. N-acetyl-L-glutamate-5-semialdehyde:NADP+ 5-oxidoreductase (phosphrylating), EC 1.2.1.38
   Phosphate + NADP + 2-Acetamido-5-oxopentanoate ⇌ H+ + NADPH + n-acetylglutamyl-phosphate  (cytosol)
   Genes: NODE_5_length_212698_cov_356.816241_24480_25511
   KEGG R03443; MetaNetX MNXR95530

5. N2-Acetyl-L-ornithine:2-oxoglutarate aminotransferase, EC 2.6.1.11, 2.6.1.69
   2-Oxoglutarate + N-Acetylornithine ⇌ L-Glutamate + 2-Acetamido-5-oxopentanoate  (cytosol)
   Genes: NODE_5_length_212698_cov_356.816241_26456_27637
   KEGG R02283; MetaNetX MNXR95388

6. hydrogen-carbonate:L-glutamine amido-ligase (ADP-forming, carbamate-phosphorylating), EC 6.3.5.5, 2.7.2.9
   H2O + 2 ATP + L-Glutamine + H2CO3 → 2 H+ + 2 ADP + Phosphate + L-Glutamate + Carbamoylphosphate  (cytosol)
   Genes: NODE_7_length_161188_cov_341.758775_70954_67793 and NODE_7_length_161188_cov_341.758775_72083_71031
   KEGG R00575; MetaNetX MNXR96485

7. N2-Acetyl-L-ornithine amidohydrolase, EC 3.5.1.16
   H2O + N-Acetylornithine ⇌ Acetate + Ornithine  (cytosol)
   KEGG R00669; MetaNetX MNXR95377

8. N-acetyl-L-citrulline amidohydrolase, EC 3.5.1.16
   H2O + N-Acetyl-L-citrulline ⇌ Acetate + Citrulline  (cytosol)

9. L-Citrulline:L-aspartate ligase (AMP-forming), EC 6.3.4.5
   ATP + L-Aspartate + Citrulline → 2 H+ + AMP + PPi + L-Argininosuccinate  (cytosol)
   Genes: NODE_2_length_407529_cov_358.911617_331462_330731 or NODE_1_length_542186_cov_348.989008_468508_469683
   MetaNetX MNXR95949

10. 2-(Nomega-L-arginino)succinate arginine-lyase (fumarate-forming), EC 4.3.2.1
   L-Argininosuccinate ⇌ Fumarate + L-Arginine  (cytosol)
   Genes: NODE_1_length_542186_cov_348.989008_469728_471098
   MetaNetX MNXR95948

11. rxn07456, EC 6.3.5.5, 2.7.2.9
   2 ATP + NH3 + H2CO3 → 2 H+ + 2 ADP + Phosphate + Carbamoylphosphate  (cytosol)
   Genes: NODE_7_length_161188_cov_341.758775_70954_67793 and NODE_7_length_161188_cov_341.758775_72083_71031
   KEGG R07641; MetaNetX MNXR96486

Subsystem: L-arginine biosynthesis III (via N-acetyl-L-citrulline)